Nucleotide metabolism in Arabidopsis thaliana
Subsystem of Model Exported from COBRA Toolbox (emilpaulitz/PCM), a genome-scale metabolic model of Arabidopsis thaliana. It holds 45 reactions and 51 genes.

- adenylo-succinate → Adenosine 5-monophosphate + Fumarate in the chloroplast. N6-(1,2-dicarboxyethyl)AMP AMP-lyase (fumarate-forming) (EC 4.3.2.2), encoded by lcl_NC_003070.9_prot_NP_001185144.1_6383 or lcl_NC_003070.9_prot_NP_174855.2_6382 or lcl_NC_003075.7_prot_NP_193579.2_3161.
- Adenosine 5-triphosphate + Adenosine 5-monophosphate ⇌ 2 Adenosine 5-diphosphate in the chloroplast. ATP:AMP phosphotransferase (EC 2.7.4.3), encoded by AT5G35170 or lcl_NC_003076.8_prot_NP_001031966.1_5000 or lcl_NC_003076.8_prot_NP_198367.2_4999.
- Adenosine 5-triphosphate + H+, proton + IDP ⇌ Adenosine 5-diphosphate + ITP in the chloroplast. ATP:IDP phosphotransferase (EC 2.7.4.6), encoded by NDPK2 [AT5G63310] or lcl_NC_003075.7_prot_NP_001190817.1_4229 or lcl_NC_003075.7_prot_NP_192839.1_1559 or lcl_NC_003075.7_prot_NP_567690.1_4233 or lcl_NC_003076.8_prot_NP_568970.2_10125.
- Adenosine 5-triphosphate + Uridine 5-phosphate ⇌ Adenosine 5-diphosphate + Uridine diphosphate in the chloroplast. ATP:UMP phosphotransferase (EC 2.7.4.14, 2.7.4.22), encoded by AT3G18680 [At3g18680].
- Adenosine 5-triphosphate + H+, proton + dTDP ⇌ Adenosine 5-diphosphate + dTTP in the chloroplast. ATP:dTDP phosphotransferase (EC 2.7.4.6), encoded by NDPK3 [At4g11010] or NDPK2 [At5g63310] or AT4G23900 [At4g23900].
- Adenosine 5-triphosphate + H+, proton + dCDP ⇌ Adenosine 5-diphosphate + dCTP in the chloroplast. ATP:dCDP phosphotransferase (EC 2.7.4.6), encoded by NDPK3 [At4g11010] or NDPK2 [At5g63310] or AT4G23900 [At4g23900].
- Adenosine 5-triphosphate + dUDP ⇌ Adenosine 5-diphosphate + dUTP in the chloroplast. ATP:dUDP phosphotransferase (EC 2.7.4.6), encoded by NDPK3 [At4g11010] or NDPK2 [At5g63310] or AT4G23900 [At4g23900].
- Adenosine 5-triphosphate + GMP ⇌ Adenosine 5-diphosphate + Guanosine diphosphate + 2 H+, proton in the chloroplast. ATP:GMP phosphotransferase (EC 2.7.4.8), encoded by AT3G06200 [At3g06200]. Imported from aragem model, gpr from Uniprot
- Adenosine 5-triphosphate + Cytidine 5-monophosphate ⇌ Adenosine 5-diphosphate + CDP in the chloroplast. ATP:CMP phosphotransferase (EC 2.7.4.14, 2.7.4.25), encoded by A0A699GDF5. Imported from aragem model, gpr from Uniprot
- Adenosine 5-diphosphate + Thioredoxin → H2O, water + dADP + Thioredoxin disulfide in the chloroplast. 2'-deoxyadenosine 5'-diphosphate:oxidized-thioredoxin 2'-oxidoreductase (EC 1.17.4.1), no gene assigned. Evidence and GPR from Uniprot or BRENDA
- H2O, water + Adenosine 5-triphosphate → Diphosphate, Pyrophosphate + Adenosine 5-monophosphate + H+, proton in the chloroplast. ATP pyrophosphohydrolase (EC 3.1.4.1, 3.6.1.8, 3.6.1.9), no gene assigned.
- Diphosphate, Pyrophosphate + Adenosine 5-monophosphate ⇌ 5-Phosphoribosyl 1-pyrophosphate + Adenine in the chloroplast. AMP:diphosphate phospho-D-ribosyltransferase (EC 2.4.2.7), encoded by APT1 [At1g27450].
- Diphosphate, Pyrophosphate + Uridine 5-phosphate ⇌ Uracil + 5-Phosphoribosyl 1-pyrophosphate in the chloroplast. UMP:diphosphate phospho-alpha-D-ribosyltransferase (EC 2.4.2.9), encoded by UPP [At3g53900].
- H2O, water + Adenosine 5-monophosphate → Orthophosphate + Adenosine in the chloroplast. adenosine 5'-monophosphate phosphohydrolase (EC 3.1.3.5), encoded by GRMZM2G044819_T01.CDS or GRMZM2G044819_T02.CDS or GRMZM2G044819_T03.CDS. Evidence and GPR from Uniprot or BRENDA
- Adenosine 5-triphosphate + Adenosine → Adenosine 5-diphosphate + Adenosine 5-monophosphate + H+, proton in the chloroplast. ATP:adenosine 5'-phosphotransferase (EC 2.7.1.20), encoded by GRMZM2G144245_T01.CDS or GRMZM2G051842_T01.CDS or GRMZM2G171400_T01.CDS or GRMZM2G473104_T01.CDS or GRMZM2G072091_T01.CDS or GRMZM2G121128_T01.CDS or GRMZM2G051842_T02.CDS. Evidence and GPR from Uniprot or BRENDA
- H2O, water + Adenosine 5-monophosphate + H+, proton → Ammonia + Inosine 5-Monophosphate in the chloroplast. AMP aminohydrolase (EC 3.5.4.17, 3.5.4.6), encoded by Potri.006G102000 or Potri.016G119300 or Potri.010G034800. Evidence and GPR from Uniprot or BRENDA
- H2O, water + NAD+ + H+, proton + Inosine 5-Monophosphate ⇌ NADH + Xanthosine 5'-phosphate in the chloroplast. IMP:NAD+ oxidoreductase (EC 1.1.1.205), encoded by GRMZM2G035042_T01.CDS. Evidence and GPR from Uniprot or BRENDA
- H2O, water + Adenosine 5-triphosphate + Glutamine + Xanthosine 5'-phosphate → Diphosphate, Pyrophosphate + Adenosine 5-monophosphate + Glutamate + 2 H+, proton + GMP in the chloroplast. xanthosine-5'-phosphate:L-glutamine amido-ligase (AMP-forming) (EC 6.3.5.2), encoded by GRMZM2G029573_T02.CDS or GRMZM2G029573_T03.CDS or GRMZM2G029573_T04.CDS or GRMZM2G147450_T03.CDS or GRMZM2G147450_T01.CDS or GRMZM2G147450_T02.CDS or GRMZM2G029573_T01.CDS. Evidence and GPR from Uniprot or BRENDA
- Adenosine 5-triphosphate + H+, proton + dGDP → Adenosine 5-diphosphate + dGTP in the chloroplast. ATP:dGDP phosphotransferase (EC 2.7.4.6), encoded by NDPK3 [At4g11010] or NDPK2 [At5g63310] or AT4G23900 [At4g23900].
- Adenosine 5-triphosphate + H+, proton + dTMP → Adenosine 5-diphosphate + dTDP in the chloroplast. ATP:dTMP phosphotransferase (EC 2.7.4.12, 2.7.4.9), no gene assigned. Imported from aragem model, gpr from Uniprot
- Adenosine 5-triphosphate + H+, proton + Deoxyuridine → Adenosine 5-diphosphate + dUMP in the chloroplast. ATP:deoxyuridine 5'-phosphotransferase (EC 2.7.1.145, 2.7.1.21), no gene assigned. Imported from aragem model, gpr from Uniprot
- NADPH + H+, proton + 5,10-Methylenetetrahydrofolate + dUMP → NADP+ + 5,6,7,8-Tetrahydrofolate + dTMP in the chloroplast. 5,10-methylenetetrahydrofolate,NADPH:dUMP C-methyltransferase (EC 2.1.1.148), encoded by GRMZM2G003109_T01.CDS or GRMZM2G161337_T02.CDS or GRMZM2G161337_T01.CDS or GRMZM2G161337_T03.CDS or AC206201.3_FGT004.CDS. Evidence and GPR from Uniprot or BRENDA
- Guanosine diphosphate + 3 H+, proton + Thioredoxin → H2O, water + dGDP + Thioredoxin disulfide in the chloroplast. 2'-deoxyguanosine 5'-diphosphate:oxidized-thioredoxin 2'-oxidoreductase (EC 1.17.4.1), no gene assigned. Evidence and GPR from Uniprot or BRENDA
- H2O, water + Guanosine triphosphate → Orthophosphate + Guanosine diphosphate + H+, proton in the chloroplast. GTP phosphohydrolase (EC 3.6.1.5, 3.6.5.1, 3.6.5.2, 3.6.5.3), encoded by OtCpg00250. Imported from aragem model, gpr from Uniprot
- 3 H+, proton + CDP + Thioredoxin → H2O, water + dCDP + Thioredoxin disulfide in the chloroplast. 2'-deoxycytidine diphosphate:oxidized-thioredoxin 2'-oxidoreductase (EC 1.17.4.1), no gene assigned. Evidence and GPR from Uniprot or BRENDA
- H2O, water + Cytidine 5-monophosphate → Orthophosphate + Cytidine in the chloroplast. cytidine-5'-monophosphate phosphohydrolase (EC 3.1.3.5, 3.1.3.91), encoded by GRMZM2G044819_T01.CDS or GRMZM2G044819_T02.CDS or GRMZM2G044819_T03.CDS. Evidence and GPR from Uniprot or BRENDA
- Adenosine 5-triphosphate + Cytidine → Adenosine 5-diphosphate + Cytidine 5-monophosphate + H+, proton in the chloroplast. ATP:cytidine 5'-phosphotransferase (EC 2.7.1.213, 2.7.1.48), encoded by UKL2 [At3g27190] or UK/UPRT1 [At5g40870]. Imported from aragem model, gpr from Uniprot
- H2O, water + H+, proton + dUTP → Diphosphate, Pyrophosphate + dUMP in the chloroplast. dUTP nucleotidohydrolase (EC 3.6.1.23), encoded by unknown gene. Evidence and GPR from Uniprot or BRENDA
- H2O, water + H+, proton + Cytidine → Ammonia + Uridine in the chloroplast. cytidine aminohydrolase (EC 3.5.4.5), encoded by Potri.006G150600 or Potri.018G066400. Evidence and GPR from Uniprot or BRENDA
- Adenosine 5-triphosphate + Uridine → Adenosine 5-diphosphate + H+, proton + Uridine 5-phosphate in the chloroplast. ATP:uridine 5'-phosphotransferase (EC 2.7.1.213, 2.7.1.48), encoded by UKL2 [At3g27190] or UK/UPRT1 [At5g40870]. Imported from aragem model, gpr from Uniprot
- Formate + Uridine triphosphate + H+, proton → H2O, water + CO2, carbon dioxide + dUTP in the chloroplast. UTP:formate 2'-oxidoreductase (EC 1.1.98.6), no gene assigned. Evidence and GPR from Uniprot or BRENDA
- H2O, water + Uridine 5-phosphate → Orthophosphate + Uridine in the chloroplast. uridine 5'-monophosphate phosphohydrolase (EC 3.1.3.5), encoded by GRMZM2G044819_T01.CDS or GRMZM2G044819_T02.CDS or GRMZM2G044819_T03.CDS. Evidence and GPR from Uniprot or BRENDA
- Guanosine triphosphate + Uridine → Guanosine diphosphate + H+, proton + Uridine 5-phosphate in the chloroplast. GTP:uridine 5'-phosphotransferase (EC 2.7.1.48), encoded by UKL2 [At3g27190] or UK/UPRT1 [At5g40870]. Imported from aragem model, gpr from Uniprot
- Adenosine 5-triphosphate + H+, proton + Guanosine → Adenosine 5-diphosphate + GMP in the chloroplast. ATP:guanosine 5'-phosphotransferase (EC 2.7.1.73), no gene assigned. Evidence and GPR from Uniprot or BRENDA
- H2O, water + GMP → Orthophosphate + 2 H+, proton + Guanosine in the chloroplast. guanosine 5'-monophosphate phosphohydrolase (EC 3.1.3.5), encoded by GRMZM2G044819_T01.CDS or GRMZM2G044819_T02.CDS or GRMZM2G044819_T03.CDS. Evidence and GPR from Uniprot or BRENDA
- H2O, water + H+, proton + Deoxycytidine → Ammonia + Deoxyuridine in the chloroplast. deoxycytidine aminohydrolase (EC 3.5.4.5), encoded by Potri.006G150600 or Potri.018G066400. Evidence and GPR from Uniprot or BRENDA
- H2O, water + H+, proton + dCMP → Ammonia + dUMP in the chloroplast. dCMP aminohydrolase (EC 3.5.4.12), encoded by Potri.012G097800 or Potri.015G096400. Evidence and GPR from Uniprot or BRENDA
- Adenosine 5-triphosphate + Guanosine diphosphate → Adenosine 5-diphosphate + Guanosine triphosphate in the chloroplast. ATP:GDP phosphotransferase (EC 2.7.4.6), encoded by NDPK2 [AT5G63310] or lcl_NC_003075.7_prot_NP_001190817.1_4229 or lcl_NC_003075.7_prot_NP_192839.1_1559 or lcl_NC_003075.7_prot_NP_567690.1_4233 or lcl_NC_003076.8_prot_NP_568970.2_10125.
- Guanosine triphosphate + Cytidine → Guanosine diphosphate + Cytidine 5-monophosphate + H+, proton in the chloroplast. GTP:cytidine 5'-phosphotransferase (EC 2.7.1.48), encoded by UKL2 [At3g27190] or UK/UPRT1 [At5g40870]. Imported from aragem model, gpr from Uniprot
- H2O, water + dCTP → Ammonia + 3 H+, proton + dUTP in the chloroplast. dCTP aminohydrolase (EC 3.5.4.13), no gene assigned. Evidence and GPR from Uniprot or BRENDA
- Adenosine 5-triphosphate + Ammonia + Xanthosine 5'-phosphate → Diphosphate, Pyrophosphate + Adenosine 5-monophosphate + 2 H+, proton + GMP in the chloroplast. xanthosine-5'-phosphate:ammonia ligase (AMP-forming) (EC 6.3.5.2), no gene assigned. Evidence and GPR from Uniprot or BRENDA
- Adenosine 5-triphosphate + dADP → Adenosine 5-diphosphate + dATP in the chloroplast. ATP:dADP phosphotransferase (EC 2.7.4.6), encoded by NDPK2 [AT5G63310] or lcl_NC_003075.7_prot_NP_001190817.1_4229 or lcl_NC_003075.7_prot_NP_192839.1_1559 or lcl_NC_003075.7_prot_NP_567690.1_4233 or lcl_NC_003076.8_prot_NP_568970.2_10125.
- Adenosine 5-triphosphate + CDP → Adenosine 5-diphosphate + Cytidine triphosphate in the chloroplast. ATP:CDP phosphotransferase (EC 2.7.4.6), encoded by NDPK2 [AT5G63310] or lcl_NC_003075.7_prot_NP_001190817.1_4229 or lcl_NC_003075.7_prot_NP_192839.1_1559 or lcl_NC_003075.7_prot_NP_567690.1_4233 or lcl_NC_003076.8_prot_NP_568970.2_10125.
- Adenosine 5-triphosphate + Uridine diphosphate → Adenosine 5-diphosphate + Uridine triphosphate in the chloroplast. ATP:UDP phosphotransferase (EC 2.7.4.6), encoded by NDPK2 [AT5G63310] or lcl_NC_003075.7_prot_NP_001190817.1_4229 or lcl_NC_003075.7_prot_NP_192839.1_1559 or lcl_NC_003075.7_prot_NP_567690.1_4233 or lcl_NC_003076.8_prot_NP_568970.2_10125.
- Uridine diphosphate + Thioredoxin → H2O, water + dUDP + Thioredoxin disulfide in the chloroplast. 2'-deoxyuridine 5'-diphosphate:oxidized-thioredoxin 2'-oxidoreductase (EC 1.17.4.1), no gene assigned. Evidence and GPR from Uniprot or BRENDA

Genes: AT5G35170, lcl_NC_003076.8_prot_NP_001031966.1_5000, lcl_NC_003076.8_prot_NP_198367.2_4999, NDPK2, lcl_NC_003075.7_prot_NP_001190817.1_4229, lcl_NC_003075.7_prot_NP_192839.1_1559, lcl_NC_003075.7_prot_NP_567690.1_4233, lcl_NC_003076.8_prot_NP_568970.2_10125, lcl_NC_003070.9_prot_NP_001185144.1_6383, lcl_NC_003070.9_prot_NP_174855.2_6382, lcl_NC_003075.7_prot_NP_193579.2_3161, AT3G18680, APT1, OtCpg00250, UKL2, UK/UPRT1, NDPK3, AT4G23900, AT3G06200, A0A699GDF5, UPP, GRMZM2G044819_T01.CDS, GRMZM2G044819_T02.CDS, GRMZM2G044819_T03.CDS, GRMZM2G144245_T01.CDS, GRMZM2G051842_T01.CDS, GRMZM2G171400_T01.CDS, GRMZM2G473104_T01.CDS, GRMZM2G072091_T01.CDS, GRMZM2G121128_T01.CDS, GRMZM2G051842_T02.CDS, GRMZM2G035042_T01.CDS, GRMZM2G029573_T02.CDS, GRMZM2G029573_T03.CDS, GRMZM2G029573_T04.CDS, GRMZM2G147450_T03.CDS, GRMZM2G147450_T01.CDS, GRMZM2G147450_T02.CDS, GRMZM2G029573_T01.CDS, GRMZM2G003109_T01.CDS, GRMZM2G161337_T02.CDS, GRMZM2G161337_T01.CDS, GRMZM2G161337_T03.CDS, AC206201.3_FGT004.CDS, Potri.006G150600, Potri.018G066400, Potri.006G102000, Potri.016G119300, Potri.010G034800, Potri.012G097800, Potri.015G096400